Nucleotide sugar metabolism in Escherichia coli KTE240
Subsystem of AGORA2 Escherichia coli KTE240, a genome-scale metabolic model of Escherichia coli KTE240, version 2.01. It holds 6 reactions and 19 genes.

1. GTP:alpha-D-glucose-1-phosphate guanylyltransferase (AGPGT)
   D-Glucose 1-phosphate + GTP + H+ → GDP-glucose + Diphosphate  (cytosol)
   Genes: A19A_RS16605 or A19A_RS07390 or WP_000030755.1 or WP_001513705.1

2. CDP-3,6-dideoxy-D-glucose 2-epimerase (DDOGE)
   CDP-3,6-dideoxy-D-glucose ⇌ CDP-3,6-dideoxy-D-mannose  (cytosol)
   Genes: A19A_RS03255 or WP_000866674.1 or WP_000723250.1 or A19A_RS07365

3. ADP:glucose-1-phosphate adenylyltransferase (G1PAT)
   ADP + D-Glucose 1-phosphate + H+ ⇌ ADP alpha-D-glucoside(2-) + phosphate  (cytosol)
   Genes: WP_001090357.1

4. Glucose-1-Phosphate Thymidylyltransferase (G1PTT), EC 2.7.7.24
   dTTP + D-Glucose 1-phosphate + H+ → dTDP-glucose(2-) + Diphosphate  (cytosol)
   Genes: A19A_RS03240 or A19A_RS11940 or A19A_RS19050 or WP_000857507.1

5. DTDPglucose 4, 6-Dehydratase (TDPGDH), EC 4.2.1.46
   dTDP-glucose(2-) → dTDP-4-dehydro-6-deoxy-alpha-D-glucose(2-) + H2O  (cytosol)
   Genes: A19A_RS03245 or WP_000699453.1 or WP_001226621.1 or A19A_RS11930

6. ATP:D-ribose-5-phosphate 1-phosphotransferase (R5PPT)
   ATP + alpha-D-Ribose 5-phosphate ⇌ ADP + H+ + D-Ribose 1,5-bisphosphate  (cytosol)
   Genes: WP_000068076.1 or A19A_RS00815